One subsystem of 33039.31 (emmamglass/ProbioticsAndWomensHealth), a genome-scale metabolic model of Mediterraneibacter torques: 4 reactions and 1 gene.
The model file names no subsystems; reactions are grouped by the subsystem or pathway that their identifiers have in BiGG, VMH, KEGG or MetaCyc, so a group may be only a fragment of its pathway.
The model names genes by KEGG entries, such as liv:LIV_2050. These are probably homologs, not this organism's own genes.

- Glycochenodeoxycholate + H2O ⇌ Chenodiol + Glycine in the cytosol. Glycochenodeoxycholate amidohydrolase (EC 3.5.1.24), encoded by liv:LIV_2050.
- Glycocholate + H2O ⇌ Cholate + Glycine in the cytosol. Glycocholate amidohydrolase (EC 3.5.1.24), encoded by liv:LIV_2050.
- Taurocholate + H2O ⇌ Taurine + Cholate in the cytosol. Taurocholate amidohydrolase (EC 3.5.1.24), encoded by liv:LIV_2050.
- Taurochenodeoxycholate + H2O ⇌ Taurine + Chenodiol in the cytosol. chenodeoxycholoyltaurine amidohydrolase (EC 3.5.1.24, 3.5.1.74), encoded by liv:LIV_2050.

Subsystem: Primary bile acid biosynthesis